One subsystem of YL58 (AGStecher/OMM12-Resource), a genome-scale metabolic model of Blautia producta: 3 reactions and 2 genes.

- deoxyribose-5-phosphate ⇌ Acetaldehyde + Glyceraldehyde3-phosphate in the cytosol. 2-deoxy-D-ribose-5-phosphate acetaldehyde-lyase (D-glyceraldehyde-3-phosphate-forming) (EC 4.1.2.4), encoded by QQQ91907_1. KEGG R01066; MetaNetX MNXR97787.
- NAD + CoA + Acetaldehyde ⇌ H+ + NADH + Acetyl-CoA in the cytosol. acetaldehyde:NAD+ oxidoreductase (CoA-acetylating) (EC 1.2.1.10), encoded by QQQ91657_1. KEGG R00228; MetaNetX MNXR95210.
- NAD + CoA + Butanal ⇌ H+ + NADH + Butyryl-CoA in the cytosol. butanal:NAD+ oxidoreductase (CoA-acylating) (EC 1.2.1.57), encoded by QQQ91657_1. KEGG R01172; MetaNetX MNXR96320.

Subsystem: 2-deoxy-D-ribose degradation I